De Novo Triacylglycerol Biosynthesis TG(a-21:0/13:0/a-17:0) (SMP0110398, PW111441)

Organism: Bos taurus
Category: Metabolic

Summary:
A triglyceride (TG, triacylglycerol, TAG, or triacylglyceride) is an ester derived from glycerol and three fatty acids. Triglycerides are the main constituents of body fat in humans and other animals, as well as vegetable fat. They are also present in the blood to enable the bidirectional transference of adipose fat and blood glucose from the liver, and are a major component of human skin oils (Wikipedia). De novo biosynthesis of triglycerides is also known as the phosphatidic acid pathway, and it is mainly associated with the liver and adipose tissue. All membrane-localized enzymes are coloured dark green in the image. First, dihydroxyacetone phosphate (or glycerone phosphate) from glycolysis is used by the cytosolic enzyme glycerol-3-phosphate dehydrogenase [NAD(+)] to synthesize sn-glycerol 3-phosphate. Second, the mitochondrial outer membrane enzyme glycerol-3-phosphate acyltransferase esterifies an acyl-group to the sn-1 position of sn-glycerol 3-phosphate to form 1-acyl-sn-glycerol 3-phosphate (lysophosphatidic acid or LPA). The next three steps are localized to the endoplasmic reticulum membrane. The enzyme 1-acyl-sn-glycerol-3-phosphate acyltransferase converts LPA into phosphatidic acid (1,2-diacyl-sn-glycerol 3-phosphate) by esterifying an acyl-group to the sn-2 position of the glycerol backbone. Next, magnesium-dependent phosphatidate phosphatase catalyzes the conversion of phosphatidic acid into diacylglycerol. Last, the enzyme diacylglycerol O-acyltransferase synthesizes triacylglycerol from diacylglycerol and a fatty acyl-CoA.

Proteins:
Glycerol-3-phosphate dehydrogenase [NAD(+)], cytoplasmic (GPD1, Q5EA88); Dihydroxyacetone phosphate acyltransferase (GNPAT, A4IF87); Lipin 1 (LPIN1, E1BPE8); Diacylglycerol O-acyltransferase 1 (DGAT1, Q8MK44); 1-acyl-sn-glycerol-3-phosphate acyltransferase alpha (AGPAT1, Q95JH2)

Metabolites:
Anteisoheneicosanoyl-CoA; Anteisoheptadecanoyl-CoA; Coenzyme A; DG(a-21:0/13:0/0:0); Dihydroxyacetone phosphate; Glycerol 3-phosphate; Hydrogen Ion; LPA(a-21:0/0:0); NAD; NADH; PA(a-21:0/13:0); Phosphate; TG(a-21:0/13:0/a-17:0); Tridecanoyl-CoA; Water

Reactions and transport:
1. NADH + Dihydroxyacetone phosphate + Hydrogen Ion => NAD + Glycerol 3-phosphate; catalysed by Glycerol-3-phosphate dehydrogenase [NAD(+)], cytoplasmic (GPD1)
2. Anteisoheneicosanoyl-CoA + Glycerol 3-phosphate => Coenzyme A + LPA(a-21:0/0:0); catalysed by Dihydroxyacetone phosphate acyltransferase (GNPAT)
3. Transport: LPA(a-21:0/0:0) [Mitochondrial Outer Membrane] => LPA(a-21:0/0:0) [Endoplasmic Reticulum Membrane]
4. Tridecanoyl-CoA + LPA(a-21:0/0:0) => Coenzyme A + PA(a-21:0/13:0); catalysed by 1-acyl-sn-glycerol-3-phosphate acyltransferase alpha (AGPAT1)
5. PA(a-21:0/13:0) + Water => DG(a-21:0/13:0/0:0) + Phosphate; catalysed by Lipin 1 (LPIN1)
6. Anteisoheptadecanoyl-CoA + DG(a-21:0/13:0/0:0) => Coenzyme A + TG(a-21:0/13:0/a-17:0); catalysed by Diacylglycerol O-acyltransferase 1 (DGAT1)

Linked pathways:
Glycolysis via Dihydroxyacetone phosphate